Fructose and mannose metabolism in an organism or community that the file does not name
Subsystem of S92_minglc_871_04-11-2021 (andreas-wagner-uzh/community-assembly-2022), a genome-scale metabolic model of an organism or community that the file does not name. It holds 4 reactions.
The model file names no subsystems; reactions are grouped by the subsystem or pathway that their identifiers have in BiGG, VMH, KEGG or MetaCyc, so a group may be only a fragment of its pathway.

- NAD + sbt6p ⇌ NADH + H+ + 6-O-phosphonato-beta-D-fructofuranose in the cytosol. D-sorbitol-6-phosphate:NAD 2-oxidoreductase, no gene assigned.
- H2O + D-Fructose 2,6-bisphosphate → Phosphate + beta-D-Fructose 2-phosphate in the cytosol. D-Fructose-2,6-bisphosphate 6-phosphohydrolase, no gene assigned.
- N-Acetyl-D-glucosamine ⇌ acmana in the cytosol. D-Mannitol:NAD+ 2-oxidoreductase, no gene assigned.
- NAD + mnl ⇌ NADH + H+ + fru in the cytosol. D-Mannitol:NAD+ 2-oxidoreductase, no gene assigned.